Biotin metabolism in Staphylococcus aureus M0964
Subsystem of AGORA2 Staphylococcus aureus M0964, a genome-scale metabolic model of Staphylococcus aureus M0964, version 2.01. It holds 4 reactions and 5 genes.

1. 8-amino-7-oxononanoate synthase, EC 2.3.1.47
   L-alanine + H+ + Pimeloyl-CoA ⇌ 8-Amino-7-oxononanoate + CO2 + CoA  (cytosol)
   MetaNetX MNXR733

2. adenosylmethionine-8-amino-7-oxononanoate transaminase, EC 2.6.1.62
   8-Amino-7-oxononanoate + S-Adenosyl-L-methionine ⇌ S-Adenosyl-4-methylthio-2-oxobutanoate + 7,8-Diaminononanoate  (cytosol)
   Genes: 1169256.3.2363.peg
   MetaNetX MNXR700

3. biotin-carboxyl-carrier-protein:carbon-dioxide ligase (ADP-forming)
   Holocarboxylase (biotin covalent bound to Lys residue of apoC) + ATP + Bicarbonate → ADP + Carboxybiotin-carboxyl-carrier protein + H+ + phosphate  (cytosol)
   Genes: WUM_RS11455 and WUM_RS10800 and WUM_RS11450 and unknown gene

4. Biotin synthase, EC 2.8.1.6
   S-Adenosyl-L-methionine + Dethiobiotin + Sulfur → Biotin + 5-Deoxyadenosine + H+ + L-methionine  (cytosol)
   Genes: 1169256.3.2362.peg
   MetaNetX MNXR81823

Genes: 1169256.3.2363.peg, WUM_RS11455, WUM_RS10800, WUM_RS11450, 1169256.3.2362.peg